Pentose and Glucuronate Interconversions in Homo sapiens
Subsystem of iMOLT4 (opencobra/cobratoolbox), a genome-scale metabolic model of Homo sapiens. It holds 9 reactions and 2 genes.

1. L-gulonate 3-dehydrogenase (GULN3D), EC 1.1.1.45
   NAD+ + L-gulonate ⇌ H+ + NADH + 3-Dehydro-L-gulonate  (cytosol)

2. Dehydro-L-gulonate decarboxylase (DGULND), EC 4.1.1.34
   H+ + 3-Dehydro-L-gulonate ⇌ CO2 + L-xylulose  (cytosol)

3. Xylulose reductase (XYLUR), EC 1.1.1.10
   H+ + NADPH + L-xylulose ⇌ NADP+ + xylitol  (cytosol)
   Genes: DCXR

4. XYLTD_Dr
   NAD+ + xylitol ⇌ H+ + NADH + D-xylulose  (cytosol)

5. Xylulokinase (XYLK), EC 2.7.1.17
   ATP(4-) + D-xylulose → H+ + ADP + D-xylulose 5-phosphate(2-)  (cytosol)
   Genes: XYLB

6. Gulonate dehydrogenase, endoplasmic reticulum (GULNDer), EC 1.1.1.19, 1.1.1.2
   H+ + NADPH + D-Glucuronate ⇌ NADP+ + L-gulonate  (endoplasmic reticulum)

7. UDPglucuronate uridine-monophosphohydrolase (UDPG1P)
   H2O + UDP-D-glucuronate → 2 H+ + UMP + D-Glucuronate 1-phosphate  (cytosol)

8. Glucuronate 1-phosphate phosphatase (GUR1PP)
   H2O + D-Glucuronate 1-phosphate → phosphate + D-Glucuronate  (cytosol)

9. UDP-glucuronate glucuronohydrolase (UDPGNP), EC 2.4.1.17, 3.2.1
   H2O + UDP-D-glucuronate → H+ + UDP + D-Glucuronate  (cytosol)

Genes: XYLB, DCXR